# De Novo Triacylglycerol Biosynthesis TG(20:0/i-14:0/i-12:0) (PW142378)

Organism: Mus musculus
Category: Metabolic
Propagated by homology from PW035047

## Reactions among these elements
1. Dihydroxyacetone phosphate + NADH => Glycerol 3-phosphate + NAD; catalysed by Glycerol-3-phosphate dehydrogenase [NAD(+)], cytoplasmic (Gpd1)
2. Eicosanoyl-CoA + Glycerol 3-phosphate => Coenzyme A + LysoPA(20:0/0:0); catalysed by Glycerol-3-phosphate acyltransferase (Gpam)
3. LysoPA(20:0/0:0) + Isotetradecanoyl-CoA => Coenzyme A + PA(20:0/i-14:0); catalysed by 1-Acyl-sn-glycerol-3-phosphate acyltransferase (Agpat2)
4. PA(20:0/i-14:0) + Water => DG(20:0/i-14:0/0:0) + Phosphate; catalysed by Phosphatidate phosphatase (Lpin1)
5. DG(20:0/i-14:0/0:0) + Isododecanoyl-CoA => TG(20:0/i-14:0/i-12:0) + Coenzyme A; catalysed by Diacylglycerol O-acyltransferase

## Proteins
Glycerol-3-phosphate dehydrogenase [NAD(+)], cytoplasmic (Gpd1, P13707); Glycerol-3-phosphate dehydrogenase [NAD(+)], cytoplasmic (Gpd1, Q5DTS5); Glycerol-3-phosphate acyltransferase; 1-acyl-sn-glycerol-3-phosphate acyltransferase

## Genes in the diagram
Gpam, Agpat1, Lpin1, Dgat1

## Metabolites
Coenzyme A; DG(20:0/i-14:0/0:0); Dihydroxyacetone phosphate; Eicosanoyl-CoA; Glycerol 3-phosphate; Hydrogen Ion; Isododecanoyl-CoA; Isotetradecanoyl-CoA; LysoPA(20:0/0:0); NAD; NADH; PA(20:0/i-14:0); Phosphate; TG(20:0/i-14:0/i-12:0); Water

## Description
A triglyceride (TG, triacylglycerol, TAG, or triacylglyceride) is an ester derived from glycerol and three fatty acids. Triglycerides are the main constituents of body fat in humans and other animals, as well as vegetable fat. They are also present in the blood to enable the bidirectional transference of adipose fat and blood glucose from the liver, and are a major component of human skin oils. (Wikipedia) De novo biosynthesis of triglycerides is also known as the phosphatidic acid pathway, and it is mainly associated with the liver and adipose tissue. All membrane-localized enzymes are coloured dark green in the image. First, dihydroxyacetone phosphate (or glycerone phosphate) from glycolysis is used by the cytosolic enzyme glycerol-3-phosphate dehydrogenase [NAD(+)] to synthesize sn-glycerol 3-phosphate. Second, the mitochondrial outer membrane enzyme glycerol-3-phosphate acyltransferase esterifies an acyl-group to the sn-1 position of sn-glycerol 3-phosphate to form 1-acyl-sn-glycerol 3-phosphate (lysophosphatidic acid or LPA). The next three steps are localized to the endoplasmic reticulum membrane. The enzyme 1-acyl-sn-glycerol-3-phosphate acyltransferase converts LPA into phosphatidic acid (1,2-diacyl-sn-glycerol 3-phosphate) by esterifying an acyl-group to the sn-2 position of the glycerol backbone. Next, magnesium-dependent phosphatidate phosphatase catalyzes the conversion of phosphatidic acid into diacylglycerol. Last, the enzyme diacylglycerol O-acyltransferase synthesizes triacylglycerol from diacylglycerol and a fatty acyl-CoA.